Retinol metabolism in Lactiplantibacillus plantarum
Subsystem of Lactobacillus plantarum strain BLS41 (Tjmoutinho/Lactobacillus), a genome-scale metabolic model of Lactiplantibacillus plantarum. It holds 4 reactions and 6 genes.
The model file names no subsystems; reactions are grouped by the subsystem or pathway that their identifiers have in BiGG, VMH, KEGG or MetaCyc, so a group may be only a fragment of its pathway.

1. Palmitoyl-CoA:retinol O-acyltransferase, EC 2.3.1.76
   Palmitoyl-CoA + Retinol <-> CoA + Retinol palmitate  (cytosol)
   Genes: 1590_._468_._peg_._2607

2. Acyl-CoA:retinol O-acyltransferase, EC 2.3.1.76
   Retinol + Acyl-CoA <-> CoA + H+ + Retinyl ester  (cytosol)
   Genes: 1590_._468_._peg_._2607

3. Retinol:NAD+ oxidoreductase, EC 1.1.1.1, 1.1.1.105
   NAD + Retinol <-> NADH + H+ + Retinal  (cytosol)
   Genes: 1590_._468_._peg_._1339 or 1590_._468_._peg_._1486 or 1590_._468_._peg_._1931 or 1590_._468_._peg_._2245 or 1590_._468_._peg_._277

4. Palmitoyl-CoA:retinol O-acyltransferase, EC 2.3.1.76
   Palmitoyl-CoA + 11-cis-Retinol <-> CoA + 11-cis-Retinyl palmitate  (cytosol)
   Genes: 1590_._468_._peg_._2607

Genes: 1590_._468_._peg_._2607, 1590_._468_._peg_._1339, 1590_._468_._peg_._1486, 1590_._468_._peg_._1931, 1590_._468_._peg_._2245, 1590_._468_._peg_._277